One subsystem of 1359155.3 (emmamglass/Bacterial_Pathogens_GENRE_Database), a genome-scale metabolic model of Anaplasma phagocytophilum str. ApWI1: 37 reactions and 42 genes.
The model file names no subsystems; reactions are grouped by the subsystem or pathway that their identifiers have in BiGG, VMH, KEGG or MetaCyc, so a group may be only a fragment of its pathway.
Gene identifiers with a prefix, such as cts:Ctha_0031, appear to be sequence matches in KEGG and can belong to other species.

1. Deoxycytidine Triphosphate:Dna Deoxynucleotidyltransferase (Dna-Directed), EC 2.7.7.7
   PPi → dCTP  (cytosol)
   Genes: cts:Ctha_0031 or dav:DESACE_03905 or aae:aq_1967 or aph:APH_1348 or apd:YYY_05860 or acn:ACIS_00121 or aph:APH_0783 or aph:APH_1097 or aph:APH_0730 or aph:APH_0001 or aph:APH_1003 or mkc:kam1_690 or glp:Glo7428_5159

2. Dctp Deaminase, EC 3.5.4.13
   H2O + H+ + dCTP ⇌ dUTP + NH3  (cytosol)
   Genes: aph:APH_0130

3. Dudp Phosphotransferase, EC 2.7.4.6
   dUDP + ATP ⇌ ADP + dUTP  (cytosol)
   Genes: aph:APH_1217

4. Dutp Pyrophosphatase, EC 3.6.1.19, 3.6.1.23
   H2O + dUTP → PPi + 2 H+ + dUMP  (cytosol)
   Genes: aph:APH_0379

5. ATP:dUMP phosphotransferase, EC 2.7.4.4, 2.7.4.9
   dUMP + ATP + H+ ⇌ ADP + dUDP  (cytosol)
   Genes: apy:YYU_00460

6. 2'-Deoxyuridine 5'-diphosphate:oxidized-thioredoxin, EC 1.17.4.1
   UDP + trdrd ⇌ H2O + dUDP + trdox  (cytosol)
   Genes: aph:APH_0560 or aph:APH_0331

7. Thioredoxin Reductase (Nadph), EC 1.6.4.5, 1.8.1.9
   trdox + NADPH + H+ ⇌ trdrd + NADP  (cytosol)
   Genes: rha:RHA1_ro11234 or aph:APH_0658 or aph:APH_0734 or sali:L593_11230

8. 2'-Deoxycytidine diphosphate:oxidized-thioredoxin 2'-oxidoreductase, EC 1.17.4.1
   CDP + trdrd ⇌ H2O + dCDP + trdox  (cytosol)
   Genes: aph:APH_0560 or aph:APH_0331

9. Dcdp Phosphotransferase, EC 2.7.4.6
   dCDP + ATP ⇌ ADP + dCTP  (cytosol)
   Genes: aph:APH_1217

10. Cytidylate Kinase, EC 2.7.4.14, 2.7.4.25
   dCMP + ATP + H+ ⇌ ADP + dCDP  (cytosol)
   Genes: aph:APH_0274

11. 5'-Nucleotidase (Dump), EC 3.1.3.5
   H2O + dUMP → Deoxyuridine + Phosphate  (cytosol)
   Genes: apy:YYU_02530

12. 5,10-Methylenetetrahydrofolate,Nadph:Dump C-Methyltransferase, EC 2.1.1.148
   FADH2 + 5-10-Methylenetetrahydrofolate + dUMP ⇌ FAD + Tetrahydrofolate + dTMP  (cytosol)
   Genes: aph:APH_0163

13. Thymidylate Kinase, EC 2.7.4.12, 2.7.4.13, 2.7.4.9
   dTMP + ATP + H+ ⇌ ADP + dTDP  (cytosol)
   Genes: apy:YYU_00460

14. Dtdp Phosphotransferase, EC 2.7.4.6
   dTDP + ATP ⇌ ADP + TTP  (cytosol)
   Genes: aph:APH_1217

15. 5'-nucleotidase (dTMP), EC 3.1.3.35, 3.1.3.5
   H2O + dTMP → Thymidine + Phosphate  (cytosol)
   Genes: apy:YYU_02530

16. Deoxythymidine Triphosphate:Dna Deoxynucleotidyltransferase (Dna-Directed), EC 2.7.7.7
   PPi → TTP  (cytosol)
   Genes: cts:Ctha_0031 or dav:DESACE_03905 or aae:aq_1967 or aph:APH_1348 or apd:YYY_05860 or acn:ACIS_00121 or aph:APH_0783 or aph:APH_1097 or aph:APH_0730 or aph:APH_0001 or aph:APH_1003 or mkc:kam1_690 or glp:Glo7428_5159

17. ODCase, EC 4.1.1.23
   Orotidylic acid + H+ → UMP + CO2  (cytosol)
   Genes: apd:YYY_02565

18. Ump Kinase, EC 2.7.4.14, 2.7.4.22, 2.7.4.4
   ATP + H+ + UMP ⇌ ADP + UDP  (cytosol)
   Genes: aph:APH_0274 or aph:APH_0111

19. Rxnqt-4150, EC 3.1.3.5
   H2O + UMP → Uridine + Phosphate  (cytosol)
   Genes: apy:YYU_02530

20. CARBPSYN-RXN, EC 6.3.5.5
   H2CO3 + H2O + 2 ATP + L-Glutamine → Carbamoylphosphate + 2 ADP + Phosphate + L-Glutamate + 2 H+  (cytosol)
   Genes: aph:APH_0249 or aph:APH_0381 or haxi:HAALTHF_04080n

21. ASPCARBTRANS-RXN, EC 2.1.3.2
   L-Aspartate + Carbamoylphosphate → Phosphate + H+ + N-Carbamoyl-L-aspartate  (cytosol)
   Genes: apd:YYY_02475

22. Dihydroorotase, EC 3.5.2.3
   N-Carbamoyl-L-aspartate + H+ ⇌ H2O + S-Dihydroorotate  (cytosol)
   Genes: aph:APH_0245

23. (S)-dihydroorotate:quinone oxidoreductase, EC 1.3.5.2
   S-Dihydroorotate + Chinone ⇌ Orotate + Quinol  (cytosol)
   Genes: aph:APH_1013

24. OPRT, EC 2.4.2.10
   PPi + H+ + Orotidylic acid ⇌ PRPP + Orotate  (cytosol)
   Genes: aph:APH_1173

25. ATP:UDP phosphotransferase, EC 2.7.4.6
   UDP + ATP ⇌ ADP + UTP  (cytosol)
   Genes: aph:APH_1217

26. CTP aminohydrolase, EC 3.5.4.13
   H2O + CTP + H+ ⇌ UTP + NH3  (cytosol)
   Genes: aph:APH_0130

27. CTP synthase, EC 6.3.4.2
   H2O + ATP + L-Glutamine + UTP → ADP + Phosphate + L-Glutamate + CTP + 2 H+  (cytosol)
   Genes: aph:APH_0038 or hhm:BN341_18130

28. ATP:CDP phosphotransferase, EC 2.7.4.6
   CDP + ATP ⇌ ADP + CTP  (cytosol)
   Genes: aph:APH_1217

29. Utp:Ammonia Ligase (Adp-Forming), EC 6.3.4.2
   ATP + NH3 + UTP → ADP + Phosphate + CTP + 2 H+  (cytosol)
   Genes: aph:APH_0038 or hhm:BN341_18130

30. Atp:2'-Deoxy-5-Hydroxymethylcytidine-5'-Diphosphate Phosphotransferase, EC 2.7.4.6
   2'-Deoxy-5-hydroxymethylcytidine-5'-diphosphate + ATP ⇌ 2'-Deoxy-5-hydroxymethylcytidine-5'-triphosphate + ADP  (cytosol)
   Genes: aph:APH_1217

31. Polyribonucleotide:Phosphate Uridylyltransferase, EC 2.7.7.8
   Phosphate → UDP  (cytosol)
   Genes: aph:APH_0767

32. Polyribonucleotide:Phosphate Cytidylyltransferase, EC 2.7.7.8
   Phosphate → CDP  (cytosol)
   Genes: aph:APH_0767

33. Cytidylate Kinase, EC 2.7.4.14, 2.7.4.25
   ATP + CMP + H+ ⇌ ADP + CDP  (cytosol)
   Genes: aph:APH_0274

34. UTP:RNA uridylyltransferase, EC 2.7.7.48, 2.7.7.52, 2.7.7.6
   PPi → UTP  (cytosol)
   Genes: apd:YYY_04735 or aph:APH_1023 or aph:APH_0514 or apy:YYU_01445

35. Ctp:Rna Cytidylyltransferase (Dna-Directed), EC 2.7.7.48, 2.7.7.6
   PPi → CTP  (cytosol)
   Genes: apd:YYY_04735 or aph:APH_1023 or aph:APH_0514 or apy:YYU_01445

36. 5'-Nucleotidase (Dcmp), EC 3.1.3.-, 3.1.3.5
   H2O + dCMP → Deoxycytidine + Phosphate  (cytosol)
   Genes: apy:YYU_02530

37. Cytidine-5'-Monophosphate Phosphohydrolase, EC 3.1.3.5, 3.1.3.91
   H2O + CMP → Cytidine + Phosphate  (cytosol)
   Genes: apy:YYU_02530

Genes: cts:Ctha_0031, dav:DESACE_03905, aae:aq_1967, aph:APH_1348, apd:YYY_05860, acn:ACIS_00121, aph:APH_0783, aph:APH_1097, aph:APH_0730, aph:APH_0001, aph:APH_1003, mkc:kam1_690, glp:Glo7428_5159, rha:RHA1_ro11234, aph:APH_0658, aph:APH_0734, sali:L593_11230, aph:APH_0130, apd:YYY_02565, aph:APH_0249, aph:APH_0381, haxi:HAALTHF_04080n, aph:APH_1217, aph:APH_1013, aph:APH_0767, apy:YYU_00460, aph:APH_0245, apd:YYY_04735, aph:APH_1023, aph:APH_0514, apy:YYU_01445, aph:APH_0038, hhm:BN341_18130, apd:YYY_02475, aph:APH_0274, aph:APH_0111, apy:YYU_02530, aph:APH_0560, aph:APH_0331, aph:APH_0379, aph:APH_0163, aph:APH_1173

Subsystem: Pyrimidine metabolism